# Cardiolipin Biosynthesis CL(14:0/20:4(5Z,8Z,11Z,14Z)/16:1(9Z)/20:4(5Z,8Z,11Z,14Z)) (SMP0202083)

Organism: Homo sapiens
Category: Metabolic

## Description
Cardiolipin (CL) is an important component of the inner mitochondrial membrane where it constitutes about 20% of the total lipid composition. It is essential for the optimal function of numerous enzymes that are involved in mitochondrial energy metabolism (Wikipedia). Cardiolipin biosynthesis occurs mainly in the mitochondria, but there also exists an alternative synthesis route for CDP-diacylglycerol that takes place in the endoplasmic reticulum. This second route may supplement this pathway. All membrane-localized enzymes are coloured dark green in the image. First, dihydroxyacetone phosphate (or glycerone phosphate) from glycolysis is used by the cytosolic enzyme glycerol-3-phosphate dehydrogenase [NAD(+)] to synthesize sn-glycerol 3-phosphate. Second, the mitochondrial outer membrane enzyme glycerol-3-phosphate acyltransferase esterifies an acyl-group to the sn-1 position of sn-glycerol 3-phosphate to form 1-acyl-sn-glycerol 3-phosphate (lysophosphatidic acid or LPA). Third, the enzyme 1-acyl-sn-glycerol-3-phosphate acyltransferase converts LPA into phosphatidic acid (PA or 1,2-diacyl-sn-glycerol 3-phosphate) by esterifying an acyl-group to the sn-2 position of the glycerol backbone. PA is then transferred to the inner mitochondrial membrane to continue cardiolipin synthesis. Fourth, magnesium-dependent phosphatidate cytidylyltransferase catalyzes the conversion of PA into CDP-diacylglycerol. Fifth, CDP-diacylglycerol--glycerol-3-phosphate 3-phosphatidyltransferase synthesizes phosphatidylglycerophosphate (PGP). Sixth, phosphatidylglycerophosphatase and protein-tyrosine phosphatase dephosphorylates PGP to form phosphatidylglycerol (PG). Last, cardiolipin synthase catalyzes the synthesis of cardiolipin by transferring a phosphatidyl group from a second CDP-diacylglycerol to PG. It requires a divalent metal cation cofactor.

## Reactions among these elements
1. Dihydroxyacetone phosphate + NADH => Glycerol 3-phosphate + NAD; enzyme: Glycerol-3-phosphate dehydrogenase [NAD(+)], cytoplasmic (GPD1)
2. CDP-DG(14:0/20:4(5Z,8Z,11Z,14Z)) + Glycerol 3-phosphate => PGP(14:0/20:4(5Z,8Z,11Z,14Z)) + Cytidine monophosphate; enzyme: CDP-diacylglycerol--glycerol-3-phosphate 3-phosphatidyltransferase, mitochondrial
3. Tetradecanoyl-CoA  + Glycerol 3-phosphate => Coenzyme A + LysoPA(14:0/0:0); enzyme: Glycerol-3-phosphate acyltransferase (GPAM), glycerol-3-phosphate acyltransferase
4. LysoPA(14:0/0:0) + Arachidonyl-CoA => Coenzyme A + PA(14:0/20:4(5Z,8Z,11Z,14Z)); enzyme: 1-Acyl-sn-glycerol-3-phosphate acyltransferase epsilon

## Proteins
Glycerol-3-phosphate dehydrogenase [NAD(+)], cytoplasmic (GPD1, P21695); 1-Acyl-sn-glycerol-3-phosphate acyltransferase epsilon (AGPAT5, Q9NUQ2); Phosphatidate cytidylyltransferase 2 (CDS2, O95674); CDP-diacylglycerol--glycerol-3-phosphate 3-phosphatidyltransferase, mitochondrial (PGS1, Q32NB8); Phosphatidylglycerophosphatase and protein-tyrosine phosphatase 1 (PTPMT1, Q8WUK0); Cardiolipin synthase (CRLS1, Q9UJA2); Glycerol-3-phosphate acyltransferase

## Genes in the diagram
GPAM

## Metabolites
Arachidonyl-CoA; CDP-DG(14:0/20:4(5Z,8Z,11Z,14Z)); CDP-DG(16:1(9Z)/20:4(5Z,8Z,11Z,14Z)); Coenzyme A; Cytidine monophosphate; Cytidine triphosphate; Dihydroxyacetone phosphate; Glycerol 3-phosphate; Hydrogen Ion; LysoPA(14:0/0:0); NAD; NADH; PA(14:0/20:4(5Z,8Z,11Z,14Z)); PG(16:0/16:0); PGP(14:0/20:4(5Z,8Z,11Z,14Z)); Phosphate; Pyrophosphate; Tetradecanoyl-CoA ; Water

## References
PMID 16678169, PMID 21173190, PMID 22409430, PMID 16460752, PMID 24549054, PMID 7772607, PMID 14702039, PMID 17974005